One subsystem of Path2Models BMID000000142189, a genome-scale metabolic model of Candidatus Arthromitus sp. SFB-mouse-Yit: 14 reactions and 12 genes.
The model assigns no subsystems; reactions are grouped by the KEGG pathway of their KEGG reaction, so a group may be only a fragment of its pathway. Arrows are two-way because the pipeline did not curate directions.

- D-fructofuranose 1,6-bisphosphate(4-) ⇌ D-glyceraldehyde 3-phosphate + glycerone phosphate in the intracellular. D-fructose-1,6-bisphosphate D-glyceraldehyde-3-phosphate-lyase (glycerone-phosphate-forming) (EC 4.1.2.13), encoded by MOUSESFB_1223.
- H(+) + NADH(2-) + 3-phosphonato-D-glyceroyl phosphate(4-) ⇌ D-glyceraldehyde 3-phosphate + NAD(+) + phosphate in the intracellular. D-glyceraldehyde-3-phosphate:NAD+ oxidoreductase (phosphorylating) (EC 1.2.1.12, 1.2.1.13, 1.2.1.59), encoded by MOUSESFB_0174.
- glycerone phosphate ⇌ D-glyceraldehyde 3-phosphate in the intracellular. D-glyceraldehyde-3-phosphate aldose-ketose-isomerase (EC 5.3.1.1), encoded by MOUSESFB_0176.
- sedoheptulose 7-phosphate(2-) + D-glyceraldehyde 3-phosphate ⇌ D-xylulose 5-phosphate(2-) + D-ribose 5-phosphate in the intracellular. Sedoheptulose-7-phosphate:D-glyceraldehyde-3-phosphate glycolaldehyde transferase (EC 2.2.1.1), encoded by MOUSESFB_1376 or MOUSESFB_1377.
- D-ribulose 5-phosphate(2-) ⇌ D-ribose 5-phosphate in the intracellular. D-ribose-5-phosphate aldose-ketose-isomerase (EC 5.3.1.20, 5.3.1.6), encoded by MOUSESFB_0554.
- D-xylulose 5-phosphate(2-) ⇌ D-ribulose 5-phosphate(2-) in the intracellular. D-Ribulose-5-phosphate 3-epimerase (EC 5.1.3.1), encoded by MOUSESFB_0304.
- D-xylulose 5-phosphate(2-) + D-erythrose 4-phosphate(2-) ⇌ D-glyceraldehyde 3-phosphate + beta-D-fructofuranose 6-phosphate(2-) in the intracellular. D-Fructose 6-phosphate:D-glyceraldehyde-3-phosphate glycolaldehyde transferase (EC 2.2.1.1), encoded by MOUSESFB_1376 or MOUSESFB_1377.
- H(+) + 3-phosphonato-D-glyceroyl phosphate(4-) + NADPH ⇌ NADP(+) + D-glyceraldehyde 3-phosphate + phosphate in the intracellular. D-glyceraldehyde-3-phosphate:NADP+ oxidoreductase (phosphorylating) (EC 1.2.1.13, 1.2.1.59), encoded by MOUSESFB_0174.
- H2O + D-fructofuranose 1,6-bisphosphate(4-) ⇌ beta-D-fructofuranose 6-phosphate(2-) + phosphate in the intracellular. D-Fructose-1,6-bisphosphate 1-phosphohydrolase (EC 3.1.3.11), encoded by MOUSESFB_0083 or MOUSESFB_1144.
- D-erythrose 4-phosphate(2-) + glycerone phosphate ⇌ sedoheptulose 1,7-bisphosphate(4-) in the intracellular. Sedoheptulose 1,7-bisphosphate D-glyceraldehyde-3-phosphate-lyase (EC 4.1.2.-, 4.1.2.13), encoded by MOUSESFB_1223.
- 3-phosphonato-D-glyceroyl phosphate(4-) + ADP ⇌ 3-phospho-D-glycerate + ATP in the intracellular. ATP:3-phospho-D-glycerate 1-phosphotransferase (EC 2.7.2.3), encoded by MOUSESFB_0175.
- oxaloacetate + L-glutamate ⇌ 2-oxoglutarate + L-aspartate(1-) in the intracellular. L-Aspartate:2-oxoglutarate aminotransferase (EC 2.6.1.1), encoded by MOUSESFB_0721.
- pyruvate + L-glutamate ⇌ 2-oxoglutarate + L-alanine zwitterion in the intracellular. L-Alanine:2-oxoglutarate aminotransferase (EC 2.6.1.2), encoded by MOUSESFB_0721.
- pyruvate + ATP + phosphate ⇌ H(+) + diphosphate(3-) + AMP + phosphoenolpyruvate in the intracellular. ATP:pyruvate,phosphate phosphotransferase (EC 2.7.9.1), encoded by MOUSESFB_0498.

Subsystem: Carbon fixation in photosynthetic organisms